Reactions with no subsystem in an organism or community that the file does not name (part 262 of 453)
Subsystem of ATLASmodel_new (apachecolab/GEM-Generation-Pipeline), a genome-scale metabolic model of an organism or community that the file does not name. It holds 133845 reactions.

72890. R73098
   Dolichyl phosphate + Ribulose <=> D-Ribulose 5-phosphate + Dolichol

72891. R73037
   Dolichyl phosphate + D-Ribulose 5-phosphate <=> Dolichol + D-Ribulose 1,5-bisphosphate

72892. R73231
   Dolichyl phosphate + D-Ribulose 1,5-bisphosphate <=> D-Ribulose 5-phosphate + Dolichyl diphosphate

72893. R73267
   Dolichyl phosphate + D-Ribulose 5-phosphate <=> Dolichyl diphosphate + Ribulose

72894. R73613
   Glycerone phosphate + Ribulose <=> Glycerone + D-Ribulose 5-phosphate

72895. R73481
   Glycerone phosphate + Phytyl phosphate <=> Glycerone + Phytyl diphosphate

72896. R73482
   Glycerone phosphate + Glucoselysine <=> Glycerone + Glucoselysine-6-phosphate

72897. R72254
   IDP + Glucoselysine-6-phosphate <=> ITP + Glucoselysine

72898. R72490
   UMP + Glucoselysine <=> Uridine + Glucoselysine-6-phosphate

72899. R72722
   UMP + Glucoselysine-6-phosphate <=> UDP + Glucoselysine

72900. R72965
   Dolichyl phosphate + Glucoselysine <=> Dolichol + Glucoselysine-6-phosphate

72901. R73205
   Dolichyl phosphate + Glucoselysine-6-phosphate <=> Dolichyl diphosphate + Glucoselysine

72902. R73761
   CDP + Glucoselysine-6-phosphate <=> CTP + Glucoselysine

72903. R73996
   Choline + Glucoselysine-6-phosphate <=> Choline phosphate + Glucoselysine

72904. R74778
   D-Ribose 5-phosphate + Glucoselysine-6-phosphate <=> D-Ribose 5-diphosphate + Glucoselysine

72905. R75215
   IMP + Glucoselysine <=> Inosine + Glucoselysine-6-phosphate

72906. R75439
   IMP + Glucoselysine-6-phosphate <=> IDP + Glucoselysine

72907. R72173
   IDP + dTMP <=> Inosine + dTTP

72908. R72174
   IDP + dUMP <=> Inosine + dUTP

72909. R72175
   IDP + Deoxyuridine <=> Inosine + dUDP

72910. R69416
   D-Fructose 6-phosphate + dUMP <=> D-Fructose + dUDP

72911. R69478
   D-Fructose 6-phosphate + dUDP <=> D-Fructose + dUTP

72912. R70707
   D-Glucose 6-phosphate + dUDP <=> D-Glucose + dUTP

72913. R65554
   D-Glucose + Arbutin 6-phosphate <=> D-Glucose 6-phosphate + Arbutin

72914. R60260
   ATP + Arbutin <=> ADP + Arbutin 6-phosphate

72915. R62947
   NADPH + Arbutin <=> NADH|DPNH|Reducednicotinamide adenine dinucleotide| + Arbutin 6-phosphate

72916. R62933
   NADPH + Tricalcium phosphate <=> NADH|DPNH|Reducednicotinamide adenine dinucleotide| + Orthophosphate + Diphosphate

72917. R62941
   NADPH + 1-Deoxy-D-xylulose <=> NADH|DPNH|Reducednicotinamide adenine dinucleotide| + 1-Deoxy-D-xylulose 5-phosphate

72918. R62945
   NADPH + N-Acetyl-O-demethylpuromycin <=> NADH|DPNH|Reducednicotinamide adenine dinucleotide| + N-Acetyl-O-demethylpuromycin-5'-phosphate

72919. R62946
   NADPH + 4-Hydroxy-L-threonine <=> NADH|DPNH|Reducednicotinamide adenine dinucleotide| + O-Phospho-4-hydroxy-L-threonine

72920. R62950
   NADPH + Betamethasone <=> NADH|DPNH|Reducednicotinamide adenine dinucleotide| + Dexamethasone sodium phosphate

72921. R62951
   NADPH + 2-Deoxy-5-keto-D-gluconic acid <=> NADH|DPNH|Reducednicotinamide adenine dinucleotide| + 2-Deoxy-5-keto-D-gluconic acid 6-phosphate

72922. R62952
   NADPH + D-glycero-beta-D-manno-Heptose 1-phosphate <=> NADH|DPNH|Reducednicotinamide adenine dinucleotide| + D-glycero-beta-D-manno-Heptose 1,7-bisphosphate

72923. R62953
   NADPH + Trichloroethanol <=> NADH|DPNH|Reducednicotinamide adenine dinucleotide| + Triclofos

72924. R62955
   NADPH + 2'-Deoxy-5-hydroxymethylcytidine-5'-diphosphate <=> NADH|DPNH|Reducednicotinamide adenine dinucleotide| + 2'-Deoxy-5-hydroxymethylcytidine-5'-triphosphate

72925. R62956
   NADPH + Kanosamine <=> NADH|DPNH|Reducednicotinamide adenine dinucleotide| + Kanosamine 6-phosphate

72926. R62957
   NADPH + L-Arabinose <=> NADH|DPNH|Reducednicotinamide adenine dinucleotide| + D-Arabinose 5-phosphate

72927. R62960
   NADPH + 2-(beta-D-Glucosyl)-sn-glycerol <=> NADH|DPNH|Reducednicotinamide adenine dinucleotide| + 2-(alpha-D-Galactosyl)-sn-glycerol 3-phosphate

72928. R63689
   Orthophosphate + 2-(alpha-D-Galactosyl)-sn-glycerol 3-phosphate <=> Diphosphate + 2-(beta-D-Glucosyl)-sn-glycerol

72929. R64027
   CoA|CoenzymeA|CoA-SH| + 2-(beta-D-Glucosyl)-sn-glycerol <=> Dephospho-CoA + 2-(alpha-D-Galactosyl)-sn-glycerol 3-phosphate

72930. R64254
   Diphosphate + 2-(alpha-D-Galactosyl)-sn-glycerol 3-phosphate <=> Polyphosphate + 2-(beta-D-Glucosyl)-sn-glycerol

72931. R64262
   Diphosphate + N1-(5-Phospho-alpha-D-ribosyl)-5,6-dimethylbenzimidazole <=> Polyphosphate + alpha-Ribazole

72932. R64270
   Diphosphate + N-Acetyl-O-demethylpuromycin-5'-phosphate <=> Polyphosphate + N-Acetyl-O-demethylpuromycin

72933. R64272
   Diphosphate + Phosphatidylinositol-3,4,5-trisphosphate <=> Polyphosphate + 1-Phosphatidyl-1D-myo-inositol 3,5-bisphosphate

72934. R64275
   Diphosphate + O-Phospho-4-hydroxy-L-threonine <=> Polyphosphate + 4-Hydroxy-L-threonine

72935. R64276
   Diphosphate + Arbutin 6-phosphate <=> Polyphosphate + Arbutin

72936. R64279
   Diphosphate + 2'-Deoxyinosine 5'-phosphate <=> Polyphosphate + Deoxyinosine

72937. R64283
   Diphosphate + 2-Deoxy-5-keto-D-gluconic acid 6-phosphate <=> Polyphosphate + 2-Deoxy-5-keto-D-gluconic acid

72938. R64286
   Diphosphate + 1-Deoxy-D-xylulose 5-phosphate <=> Polyphosphate + 1-Deoxy-D-xylulose

72939. R64287
   Diphosphate + Clindamycin phosphate <=> Polyphosphate + Clindamycin

72940. R64288
   Diphosphate + Kanosamine 6-phosphate <=> Polyphosphate + Kanosamine

72941. R64290
   Diphosphate + D-glycero-beta-D-manno-Heptose 1,7-bisphosphate <=> Polyphosphate + D-glycero-beta-D-manno-Heptose 7-phosphate

72942. R64291
   Diphosphate + D-glycero-beta-D-manno-Heptose 1,7-bisphosphate <=> Polyphosphate + D-glycero-beta-D-manno-Heptose 1-phosphate

72943. R64292
   Diphosphate + 2-(alpha-D-Mannosyl)-3-phosphoglycerate <=> Polyphosphate + 2(alpha-D-Mannosyl)-D-glycerate

72944. R64297
   Diphosphate + Nicotinic acid adenine dinucleotide phosphate <=> Polyphosphate + Deamino-NAD+

72945. R72213
   IDP + Tricalcium phosphate <=> Orthophosphate + Inosine + Polyphosphate

72946. R72176
   2 IDP <=> Inosine + Inosine 5'-tetraphosphate

72947. R72177
   IDP + UMP <=> UTP + Inosine

72948. R72181
   IDP + GMP <=> GTP + Inosine

72949. R72182
   IDP + Deoxyguanosine <=> Inosine + dGDP

72950. R72183
   IDP + Deoxyribonucleotide <=> Inosine + Deoxynucleoside triphosphate

72951. R72184
   IDP + Thiamine <=> Thiamin diphosphate + Inosine

72952. R72185
   IDP + Dolichol <=> Inosine + Dolichyl diphosphate

72953. R72186
   IDP + Thiamin monophosphate <=> Inosine + Thiamin triphosphate

72954. R68888
   Thiamin diphosphate + 1-Deoxy-D-xylulose 5-phosphate <=> Thiamin triphosphate + 1-Deoxy-D-xylulose

72955. R68889
   Thiamin diphosphate + Clindamycin phosphate <=> Thiamin triphosphate + Clindamycin

72956. R68890
   Thiamin diphosphate + Kanosamine 6-phosphate <=> Thiamin triphosphate + Kanosamine

72957. R68892
   Thiamin diphosphate + D-glycero-beta-D-manno-Heptose 1,7-bisphosphate <=> Thiamin triphosphate + D-glycero-beta-D-manno-Heptose 7-phosphate

72958. R68893
   Thiamin diphosphate + D-glycero-beta-D-manno-Heptose 1,7-bisphosphate <=> Thiamin triphosphate + D-glycero-beta-D-manno-Heptose 1-phosphate

72959. R68894
   Thiamin diphosphate + 2-(alpha-D-Mannosyl)-3-phosphoglycerate <=> Thiamin triphosphate + 2(alpha-D-Mannosyl)-D-glycerate

72960. R68895
   Thiamin diphosphate + 1-Phosphatidyl-1D-myo-inositol 3,5-bisphosphate <=> Thiamin triphosphate + 1-Phosphatidyl-1D-myo-inositol 3-phosphate

72961. R68899
   Thiamin diphosphate + Nicotinic acid adenine dinucleotide phosphate <=> Deamino-NAD+ + Thiamin triphosphate

72962. R73698
   CDP + Thiamin monophosphate <=> Cytidine + Thiamin triphosphate

72963. R75014
   5-Phospho-alpha-D-ribose 1-diphosphate + Thiamin monophosphate <=> D-Ribose 5-phosphate + Thiamin triphosphate

72964. R74621
   D-Ribose 5-phosphate + 2-Dehydro-3-deoxy-D-gluconate <=> D-Ribose + 2-Dehydro-3-deoxy-6-phospho-D-galactonate

72965. R71373
   D-Fructose + 2-Dehydro-3-deoxy-6-phospho-D-galactonate <=> 2-Dehydro-3-deoxy-D-gluconate + D-Fructose 1-phosphate

72966. R71805
   D-Glucose 1-phosphate + 2-Dehydro-3-deoxy-D-gluconate <=> D-Glucose + 2-Dehydro-3-deoxy-6-phospho-D-galactonate

72967. R72318
   IDP + 2-Dehydro-3-deoxy-6-phospho-D-galactonate <=> ITP + 2-Dehydro-3-deoxy-D-gluconate

72968. R72565
   UMP + 2-Dehydro-3-deoxy-D-gluconate <=> Uridine + 2-Dehydro-3-deoxy-6-phospho-D-galactonate

72969. R72787
   UMP + 2-Dehydro-3-deoxy-6-phospho-D-galactonate <=> UDP + 2-Dehydro-3-deoxy-D-gluconate

72970. R73038
   Dolichyl phosphate + 2-Dehydro-3-deoxy-D-gluconate <=> Dolichol + 2-Dehydro-3-deoxy-6-phospho-D-galactonate

72971. R73261
   Dolichyl phosphate + 2-Dehydro-3-deoxy-6-phospho-D-galactonate <=> 2-Dehydro-3-deoxy-D-gluconate + Dolichyl diphosphate

72972. R73553
   Glycerone phosphate + 2-Dehydro-3-deoxy-D-gluconate <=> Glycerone + 2-Dehydro-3-deoxy-6-phospho-D-galactonate

72973. R73812
   CDP + 2-Dehydro-3-deoxy-6-phospho-D-galactonate <=> CTP + 2-Dehydro-3-deoxy-D-gluconate

72974. R74050
   Choline + 2-Dehydro-3-deoxy-6-phospho-D-galactonate <=> 2-Dehydro-3-deoxy-D-gluconate + Choline phosphate

72975. R74837
   D-Ribose 5-phosphate + 2-Dehydro-3-deoxy-6-phospho-D-galactonate <=> 2-Dehydro-3-deoxy-D-gluconate + D-Ribose 5-diphosphate

72976. R75281
   IMP + 2-Dehydro-3-deoxy-D-gluconate <=> Inosine + 2-Dehydro-3-deoxy-6-phospho-D-galactonate

72977. R75500
   IMP + 2-Dehydro-3-deoxy-6-phospho-D-galactonate <=> IDP + 2-Dehydro-3-deoxy-D-gluconate

72978. R72188
   IDP + (2E,6E)-Farnesol <=> Inosine + trans,trans-Farnesyl diphosphate

72979. R72190
   IDP + 2,5-Diamino-6-(5-phospho-D-ribosylamino)pyrimidin-4(3H)-one <=> Inosine + 2,5-Diaminopyrimidine nucleoside triphosphate

72980. R72191
   IDP + 4-Amino-5-hydroxymethyl-2-methylpyrimidine <=> Inosine + 2-Methyl-4-amino-5-hydroxymethylpyrimidine diphosphate

72981. R72192
   IDP + Diacylglycerol <=> Inosine + 1,2-Diacyl-sn-glycerol 3-diphosphate

72982. R71779
   D-Glucose 1-phosphate + Phosphatidate <=> D-Glucose + 1,2-Diacyl-sn-glycerol 3-diphosphate

72983. R72242
   IDP + 1,2-Diacyl-sn-glycerol 3-diphosphate <=> Diacylglycerol + Inosine 5'-tetraphosphate

72984. R72289
   IDP + Phosphatidate <=> ITP + Diacylglycerol

72985. R72556
   UMP + Diacylglycerol <=> Uridine + Phosphatidate

72986. R71301
   D-Fructose + UMP <=> Uridine + D-Fructose 1-phosphate

72987. R71317
   D-Fructose + 3'-UMP <=> Uridine + D-Fructose 1-phosphate

72988. R71318
   D-Fructose + 3'-UMP <=> D-Fructose 6-phosphate + Uridine

72989. R71450
   D-Fructose + Uridine 2'-phosphate <=> Uridine + D-Fructose 1-phosphate

72990. R71451
   D-Fructose + Uridine 2'-phosphate <=> D-Fructose 6-phosphate + Uridine

72991. R71787
   D-Glucose 1-phosphate + Uridine <=> D-Glucose + UMP

72992. R70679
   D-Glucose 6-phosphate + UMP <=> UDP + D-Glucose

72993. R65557
   D-Glucose + 2'-Deoxyinosine 5'-phosphate <=> D-Glucose 6-phosphate + Deoxyinosine

72994. R63739
   Orthophosphate + 2'-Deoxyinosine 5'-phosphate <=> Diphosphate + Deoxyinosine

72995. R64008
   CoA|CoenzymeA|CoA-SH| + Deoxyinosine <=> Dephospho-CoA + 2'-Deoxyinosine 5'-phosphate

72996. R64593
   UDP + 2'-Deoxyinosine 5'-phosphate <=> UTP + Deoxyinosine

72997. R65118
   AMP + 2'-Deoxyinosine 5'-phosphate <=> ADP + Deoxyinosine

72998. R65933
   GDP + 2'-Deoxyinosine 5'-phosphate <=> GTP + Deoxyinosine

72999. R66424
   RNA + Deoxyinosine <=> tRNA + 2'-Deoxyinosine 5'-phosphate

73000. R67369
   Adenosine 3',5'-bisphosphate + Deoxyinosine <=> AMP + 2'-Deoxyinosine 5'-phosphate

73001. R67630
   CMP + Deoxyinosine <=> Cytidine + 2'-Deoxyinosine 5'-phosphate

73002. R67541
   CMP + dCMP <=> Cytidine + dCDP

73003. R67545
   CMP + D-Gluconic acid <=> 6-Phospho-D-gluconate + Cytidine

73004. R66953
   3'-Phosphoadenylyl sulfate|3'-Phosphoadenosine5'-phosphosulfate|3'-Phospho-5'-adenylylsulfate|PAPS| + Ferric gluconate <=> Adenylyl sulfate + 2 D-Gluconic acid + 6-Phospho-D-gluconate

73005. R66951
   3'-Phosphoadenylyl sulfate|3'-Phosphoadenosine5'-phosphosulfate|3'-Phospho-5'-adenylylsulfate|PAPS| + Calcium pantothenate <=> Adenylyl sulfate + Pantothenate + D-4'-Phosphopantothenate

73006. R68448
   L-Serine + 2'-Phosphoadenylylsulfate <=> Adenylyl sulfate + O-Phospho-L-serine

73007. R68633
   tRNA + 2'-Phosphoadenylylsulfate <=> RNA + Adenylyl sulfate

73008. R69314
   ITP + 2'-Phosphoadenylylsulfate <=> Adenylyl sulfate + Inosine 5'-tetraphosphate

73009. R69765
   D-Fructose 6-phosphate + 2'-Phosphoadenylylsulfate <=> Adenylyl sulfate + D-Fructose 1,6-bisphosphate

73010. R70351
   Sucrose + 2'-Phosphoadenylylsulfate <=> Adenylyl sulfate + Sucrose 6'-phosphate

73011. R70179
   Sucrose + beta-D-Fructose 2,6-bisphosphate <=> Sucrose 6'-phosphate + beta-D-Fructose 2-phosphate

73012. R70187
   Sucrose + N-Acyl-D-mannosamine 6-phosphate <=> N-Acyl-D-mannosamine + Sucrose 6'-phosphate

73013. R70190
   Sucrose + alpha,alpha'-Trehalose 6-phosphate <=> alpha,alpha-Trehalose + Sucrose 6'-phosphate

73014. R70204
   Sucrose + [Acetyl-CoA carboxylase] phosphate <=> Tropomyosin + Sucrose 6'-phosphate

73015. R70206
   Sucrose + 2-Acetyl-1-alkyl-sn-glycero-3-phosphate <=> Sucrose 6'-phosphate + 1-Alkyl-2-acetyl-sn-glycerol

73016. R70208
   Sucrose + 3'-Deoxydihydrostreptomycin 6-phosphate <=> Sucrose 6'-phosphate + 3'-Deoxydihydrostreptomycin

73017. R70216
   Sucrose + D-Ribitol 5-phosphate <=> Xylitol + Sucrose 6'-phosphate

73018. R70230
   Sucrose + 3'-Ribonucleotide <=> Nucleoside + Sucrose 6'-phosphate

73019. R70234
   Sucrose + Reduced FMN|FMNH2| <=> Reduced riboflavin + Sucrose 6'-phosphate

73020. R70238
   Sucrose + 5-Amino-6-(5'-phospho-D-ribitylamino)uracil <=> Sucrose 6'-phosphate + 5-Amino-6-(1-D-ribitylamino)uracil

73021. R70240
   Sucrose + Dihydrostreptomycin 6,3''-bis-phosphate <=> Dihydrostreptomycin 6-phosphate + Sucrose 6'-phosphate

73022. R68610
   tRNA + Dihydrostreptomycin 6,3''-bis-phosphate <=> RNA + Dihydrostreptomycin 6-phosphate

73023. R69278
   ITP + Dihydrostreptomycin 6,3''-bis-phosphate <=> Dihydrostreptomycin 6-phosphate + Inosine 5'-tetraphosphate

73024. R69474
   D-Fructose 6-phosphate + Dihydrostreptomycin 6-phosphate <=> D-Fructose + Dihydrostreptomycin 3'alpha,6-bisphosphate

73025. R70703
   D-Glucose 6-phosphate + Dihydrostreptomycin 6-phosphate <=> D-Glucose + Dihydrostreptomycin 3'alpha,6-bisphosphate

73026. R71363
   D-Fructose + Dihydrostreptomycin 3'alpha,6-bisphosphate <=> D-Fructose 1-phosphate + Dihydrostreptomycin 3'alpha-phosphate

73027. R70716
   D-Glucose 6-phosphate + Dihydrostreptomycin <=> D-Glucose + Dihydrostreptomycin 3'alpha-phosphate

73028. R65567
   D-Glucose + 2-Deoxy-5-keto-D-gluconic acid 6-phosphate <=> D-Glucose 6-phosphate + 2-Deoxy-5-keto-D-gluconic acid

73029. R19855
   Oxygen + 2 H+ + 2-Deoxy-5-keto-D-gluconic acid <=> H2O + 5-Dehydro-D-gluconate

73030. R131474
   5-Dehydro-D-gluconate <=> CO2 + Ribulose

73031. R73817
   CDP + D-Ribulose 5-phosphate <=> CTP + Ribulose

73032. R74056
   Choline + D-Ribulose 5-phosphate <=> Choline phosphate + Ribulose

73033. R74681
   D-Ribose 5-phosphate + Ribulose <=> D-Ribose + D-Ribulose 5-phosphate

73034. R74623
   D-Ribose 5-phosphate + Thymidine <=> D-Ribose + dTMP

73035. R74624
   D-Ribose 5-phosphate + dCMP <=> D-Ribose + dCDP

73036. R74625
   D-Ribose 5-phosphate + L-Sorbose <=> D-Ribose + Fructose 1-phosphate(pyranose)

73037. R74626
   D-Ribose 5-phosphate + Pyridoxal <=> Pyridoxal phosphate + D-Ribose

73038. R74627
   D-Ribose 5-phosphate + D-Gluconic acid <=> D-Ribose + 6-Phospho-D-gluconate

73039. R74628
   D-Ribose 5-phosphate + D-Glycerate <=> D-Ribose + 3-Phospho-D-glycerate

73040. R74629
   D-Ribose 5-phosphate + L-Homoserine <=> D-Ribose + O-Phospho-L-homoserine

73041. R74630
   D-Ribose 5-phosphate + Mannitol <=> D-Ribose + D-Mannitol 1-phosphate

73042. R74631
   D-Ribose 5-phosphate + Reduced riboflavin <=> D-Ribose + Reduced FMN|FMNH2|

73043. R74632
   D-Ribose 5-phosphate + Dihydrostreptomycin <=> D-Ribose + Dihydrostreptomycin 3'alpha-phosphate

73044. R74633
   D-Ribose 5-phosphate + Threonate <=> D-Ribose + 4-Phospho-D-erythronate

73045. R74634
   D-Ribose 5-phosphate + Deoxyadenosine <=> D-Ribose + dAMP

73046. R74635
   D-Ribose 5-phosphate + Adenosine 2'-phosphate <=> D-Ribose + Adenosine 2',5'-bisphosphate

73047. R74636
   D-Ribose 5-phosphate + Phytic acid <=> D-Ribose + 1-Diphosinositol pentakisphosphate

73048. R74637
   D-Ribose 5-phosphate + 1-Acylglycerol <=> D-Ribose + 1-Acyl-sn-glycerol 3-phosphate

73049. R74638
   D-Ribose 5-phosphate + D-Hamamelose <=> D-Ribose + D-Hamamelose 2(1)-phosphate

73050. R74639
   D-Ribose 5-phosphate + Xanthosine 5'-phosphate <=> D-Ribose + XDP

73051. R70719
   D-Glucose 6-phosphate + Xanthosine 5'-phosphate <=> D-Glucose + XDP

73052. R71790
   D-Glucose 1-phosphate + XDP <=> D-Glucose + XTP

73053. R65568
   D-Glucose + Adenosyl cobinamide phosphate <=> D-Glucose 6-phosphate + Adenosyl cobinamide

73054. R64596
   UDP + Adenosyl cobinamide phosphate <=> UTP + Adenosyl cobinamide

73055. R65122
   AMP + Adenosyl cobinamide phosphate <=> ADP + Adenosyl cobinamide

73056. R68516
   L-Serine + Adenosyl cobinamide phosphate <=> O-Phospho-L-serine + Adenosyl cobinamide

73057. R68664
   tRNA + Adenosyl cobinamide phosphate <=> RNA + Adenosyl cobinamide

73058. R66345
   RNA + Phytic acid <=> tRNA + 1-Diphosinositol pentakisphosphate

73059. R66354
   RNA + Sphinganine <=> tRNA + Sphinganine 1-phosphate

73060. R66356
   RNA + L-Histidinol <=> tRNA + L-Histidinol phosphate

73061. R66357
   RNA + L-Rhamnulose <=> tRNA + L-Fuculose 1-phosphate

73062. R66358
   RNA + Pantothenate <=> tRNA + D-4'-Phosphopantothenate

73063. R66449
   RNA + Calcium pantothenate <=> tRNA + Pantothenate + D-4'-Phosphopantothenate

73064. R67243
   Adenosine 3',5'-bisphosphate + Pantothenate <=> AMP + D-4'-Phosphopantothenate

73065. R67419
   Adenosine 3',5'-bisphosphate + Calcium pantothenate <=> AMP + Pantothenate + D-4'-Phosphopantothenate

73066. R67567
   CMP + Pantothenate <=> Cytidine + D-4'-Phosphopantothenate

73067. R67655
   CMP + Calcium pantothenate <=> Cytidine + Pantothenate + D-4'-Phosphopantothenate

73068. R68248
   FMN + Calcium pantothenate <=> Riboflavin + Pantothenate + D-4'-Phosphopantothenate

73069. R68231
   FMN + Sedoheptulose 1-phosphate <=> Riboflavin + Sedoheptulose 1,7-bisphosphate

73070. R68232
   FMN + Betamethasone <=> Riboflavin + Dexamethasone sodium phosphate

73071. R68233
   FMN + 2-Deoxy-5-keto-D-gluconic acid <=> Riboflavin + 2-Deoxy-5-keto-D-gluconic acid 6-phosphate

73072. R68234
   FMN + D-glycero-beta-D-manno-Heptose 1-phosphate <=> Riboflavin + D-glycero-beta-D-manno-Heptose 1,7-bisphosphate

73073. R68235
   FMN + Trichloroethanol <=> Riboflavin + Triclofos

73074. R68236
   FMN + 1-Diphosinositol pentakisphosphate <=> Riboflavin + 1D-myo-Inositol 1,5-bis(diphosphate) 2,3,4,6-tetrakisphosphate

73075. R67643
   CMP + 1-Diphosinositol pentakisphosphate <=> Cytidine + 1D-myo-Inositol 1,5-bis(diphosphate) 2,3,4,6-tetrakisphosphate

73076. R69595
   D-Fructose 6-phosphate + 1-Diphosinositol pentakisphosphate <=> D-Fructose + 1D-myo-Inositol 1,5-bis(diphosphate) 2,3,4,6-tetrakisphosphate

73077. R70749
   D-Glucose 6-phosphate + 1-Diphosinositol pentakisphosphate <=> D-Glucose + 1D-myo-Inositol 1,5-bis(diphosphate) 2,3,4,6-tetrakisphosphate

73078. R71912
   D-Glucose 1-phosphate + 1-Diphosinositol pentakisphosphate <=> D-Glucose + 1D-myo-Inositol 1,5-bis(diphosphate) 2,3,4,6-tetrakisphosphate

73079. R72669
   UMP + 1-Diphosinositol pentakisphosphate <=> Uridine + 1D-myo-Inositol 1,5-bis(diphosphate) 2,3,4,6-tetrakisphosphate

73080. R73142
   Dolichyl phosphate + 1-Diphosinositol pentakisphosphate <=> Dolichol + 1D-myo-Inositol 1,5-bis(diphosphate) 2,3,4,6-tetrakisphosphate

73081. R73657
   Glycerone phosphate + 1-Diphosinositol pentakisphosphate <=> Glycerone + 1D-myo-Inositol 1,5-bis(diphosphate) 2,3,4,6-tetrakisphosphate

73082. R74725
   D-Ribose 5-phosphate + 1-Diphosinositol pentakisphosphate <=> D-Ribose + 1D-myo-Inositol 1,5-bis(diphosphate) 2,3,4,6-tetrakisphosphate

73083. R74640
   D-Ribose 5-phosphate + 2-Deoxy-D-ribose 1-phosphate <=> D-Ribose + D-Ribose 1-diphosphate

73084. R74641
   D-Ribose 5-phosphate + 2-Deoxy-D-ribose 1-phosphate <=> D-Ribose + 2-Deoxy-D-ribose 1,5-bisphosphate

73085. R74642
   D-Ribose 5-phosphate + dCDP <=> D-Ribose + dCTP

73086. R74643
   D-Ribose 5-phosphate + Nucleoside <=> D-Ribose + 5'-Phosphomononucleotide

73087. R74645
   D-Ribose 5-phosphate + Sphinganine <=> D-Ribose + Sphinganine 1-phosphate

73088. R74646
   D-Ribose 5-phosphate + Tropomyosin <=> D-Ribose + [Acetyl-CoA carboxylase] phosphate

73089. R69516
   D-Fructose 6-phosphate + Tropomyosin <=> D-Fructose + [Acetyl-CoA carboxylase] phosphate

73090. R69716
   D-Fructose 6-phosphate + [Acetyl-CoA carboxylase] phosphate <=> D-Fructose 1,6-bisphosphate + Tropomyosin

73091. R69673
   D-Fructose 6-phosphate + L-Fuculose 1-phosphate <=> D-Fructose 1,6-bisphosphate + L-Rhamnulose

73092. R69674
   D-Fructose 6-phosphate + L-Histidinol phosphate <=> D-Fructose 1,6-bisphosphate + L-Histidinol

73093. R69675
   D-Fructose 6-phosphate + O-Phospho-L-homoserine <=> L-Homoserine + D-Fructose 1,6-bisphosphate

73094. R68355
   L-Serine + O-Phospho-L-homoserine <=> L-Homoserine + O-Phospho-L-serine

73095. R69499
   D-Fructose 6-phosphate + L-Homoserine <=> D-Fructose + O-Phospho-L-homoserine

73096. R67026
   Adenosine 3',5'-bisphosphate + D-Fructose <=> AMP + D-Fructose 6-phosphate

73097. R68338
   L-Serine + D-Fructose 6-phosphate <=> D-Fructose + O-Phospho-L-serine

73098. R68317
   L-Serine + 6-Phospho-D-gluconate <=> D-Gluconic acid + O-Phospho-L-serine

73099. R67197
   Adenosine 3',5'-bisphosphate + D-Gluconic acid <=> AMP + 6-Phospho-D-gluconate

73100. R67353
   Adenosine 3',5'-bisphosphate + Calcium gluconate <=> AMP + D-Gluconic acid + 6-Phospho-D-gluconate

73101. R67421
   Adenosine 3',5'-bisphosphate + Copper gluconate <=> AMP + D-Gluconic acid + 6-Phospho-D-gluconate

73102. R67423
   Adenosine 3',5'-bisphosphate + Ferric gluconate <=> AMP + 2 D-Gluconic acid + 6-Phospho-D-gluconate

73103. R67622
   CMP + Calcium gluconate <=> D-Gluconic acid + 6-Phospho-D-gluconate + Cytidine

73104. R67656
   CMP + Copper gluconate <=> D-Gluconic acid + 6-Phospho-D-gluconate + Cytidine

73105. R67657
   CMP + Ferric gluconate <=> 2 D-Gluconic acid + 6-Phospho-D-gluconate + Cytidine

73106. R68249
   FMN + Copper gluconate <=> Riboflavin + D-Gluconic acid + 6-Phospho-D-gluconate

73107. R68237
   FMN + 2'-Deoxy-5-hydroxymethylcytidine-5'-diphosphate <=> Riboflavin + 2'-Deoxy-5-hydroxymethylcytidine-5'-triphosphate

73108. R68238
   FMN + Kanosamine <=> Riboflavin + Kanosamine 6-phosphate

73109. R68239
   FMN + L-Arabinose <=> Riboflavin + D-Arabinose 5-phosphate

73110. R68240
   FMN + 2(alpha-D-Mannosyl)-D-glycerate <=> Riboflavin + 2-(alpha-D-Mannosyl)-3-phosphoglycerate

73111. R68241
   FMN + 2(alpha-D-Mannosyl)-D-glycerate <=> Riboflavin + 2-O-(6-Phospho-alpha-mannosyl)-D-glycerate

73112. R65727
   GDP + 2-O-(6-Phospho-alpha-mannosyl)-D-glycerate <=> GTP + 2(alpha-D-Mannosyl)-D-glycerate

73113. R63777
   Orthophosphate + 2-(alpha-D-Mannosyl)-3-phosphoglycerate <=> Diphosphate + 2(alpha-D-Mannosyl)-D-glycerate

73114. R64025
   CoA|CoenzymeA|CoA-SH| + 2(alpha-D-Mannosyl)-D-glycerate <=> Dephospho-CoA + 2-(alpha-D-Mannosyl)-3-phosphoglycerate

73115. R63871
   CoA|CoenzymeA|CoA-SH| + GDP <=> GTP + Dephospho-CoA

73116. R63877
   CoA|CoenzymeA|CoA-SH| + AMP <=> ADP + Dephospho-CoA

73117. R63881
   CoA|CoenzymeA|CoA-SH| + (R)-Mevalonate <=> Dephospho-CoA + (R)-5-Phosphomevalonate

73118. R63882
   CoA|CoenzymeA|CoA-SH| + alpha,alpha-Trehalose <=> alpha,alpha'-Trehalose 6-phosphate + Dephospho-CoA

73119. R64485
   UDP + alpha,alpha'-Trehalose 6-phosphate <=> UTP + alpha,alpha-Trehalose

73120. R64416
   UDP + Sedoheptulose 1,7-bisphosphate <=> UTP + Sedoheptulose 7-phosphate

73121. R63408
   Orthophosphate + Sedoheptulose 1,7-bisphosphate <=> Diphosphate + Sedoheptulose 7-phosphate

73122. R64004
   CoA|CoenzymeA|CoA-SH| + Sedoheptulose 7-phosphate <=> Sedoheptulose 1,7-bisphosphate + Dephospho-CoA

73123. R63407
   Orthophosphate + Sedoheptulose 1,7-bisphosphate <=> Diphosphate + Sedoheptulose 1-phosphate

73124. R64016
   CoA|CoenzymeA|CoA-SH| + Sedoheptulose 1-phosphate <=> Sedoheptulose 1,7-bisphosphate + Dephospho-CoA

73125. R64918
   AMP + Sedoheptulose 1,7-bisphosphate <=> ADP + Sedoheptulose 1-phosphate

73126. R65764
   GDP + Sedoheptulose 1,7-bisphosphate <=> GTP + Sedoheptulose 1-phosphate

73127. R66432
   RNA + Sedoheptulose 1-phosphate <=> tRNA + Sedoheptulose 1,7-bisphosphate

73128. R64919
   AMP + Sedoheptulose 1,7-bisphosphate <=> ADP + Sedoheptulose 7-phosphate

73129. R65765
   GDP + Sedoheptulose 1,7-bisphosphate <=> GTP + Sedoheptulose 7-phosphate

73130. R66420
   RNA + Sedoheptulose 7-phosphate <=> tRNA + Sedoheptulose 1,7-bisphosphate

73131. R67361
   Adenosine 3',5'-bisphosphate + Sedoheptulose 7-phosphate <=> AMP + Sedoheptulose 1,7-bisphosphate

73132. R67385
   Adenosine 3',5'-bisphosphate + Sedoheptulose 1-phosphate <=> AMP + Sedoheptulose 1,7-bisphosphate

73133. R67626
   CMP + Sedoheptulose 7-phosphate <=> Sedoheptulose 1,7-bisphosphate + Cytidine

73134. R67638
   CMP + Sedoheptulose 1-phosphate <=> Sedoheptulose 1,7-bisphosphate + Cytidine

73135. R68336
   L-Serine + Sedoheptulose 1,7-bisphosphate <=> O-Phospho-L-serine + Sedoheptulose 1-phosphate

73136. R69590
   D-Fructose 6-phosphate + Sedoheptulose 1-phosphate <=> D-Fructose + Sedoheptulose 1,7-bisphosphate

73137. R68337
   L-Serine + Sedoheptulose 1,7-bisphosphate <=> O-Phospho-L-serine + Sedoheptulose 7-phosphate

73138. R69578
   D-Fructose 6-phosphate + Sedoheptulose 7-phosphate <=> D-Fructose + Sedoheptulose 1,7-bisphosphate

73139. R71307
   D-Fructose + Sedoheptulose 1,7-bisphosphate <=> D-Fructose 1-phosphate + Sedoheptulose 1-phosphate

73140. R71907
   D-Glucose 1-phosphate + Sedoheptulose 1-phosphate <=> D-Glucose + Sedoheptulose 1,7-bisphosphate

73141. R65588
   D-Glucose + Dioscin <=> Robinobiose + Yamogenin 3-O-neohesperidoside

73142. R65582
   2-O-alpha-L-Rhamnopyranosyl-D-glucopyranose <=> Robinobiose

73143. R65596
   D-Glucose + Soyasaponin I <=> Robinobiose + Soyasaponin III

73144. R87618
   Zeatin + Soyasaponin III <=> O-beta-D-Glucosylzeatin + Soyasapogenol B 3-O-D-glucuronide

73145. R88474
   Mannitol + Soyasaponin III <=> Melibiitol + Soyasapogenol B 3-O-D-glucuronide

73146. R89356
   Polysaccharide + Soyasaponin III <=> Glycogen + Soyasapogenol B 3-O-D-glucuronide

73147. R90787
   Raffinose + Soyasaponin III <=> Stachyose + Soyasapogenol B 3-O-D-glucuronide

73148. R71137
   sn-Glycerol 3-phosphate + Verbascose <=> Stachyose + alpha-D-Galactosyl-(1,1')-sn-glycerol 3-phosphate

73149. R71620
   D-Fructose + Verbascose <=> Stachyose + Palatinose

73150. R74327
   Glycerol + Stachyose <=> Raffinose + 3-beta-D-Galactosyl-sn-glycerol

73151. R68492
   L-Serine + alpha-D-Galactosyl-(1,1')-sn-glycerol 3-phosphate <=> O-Phospho-L-serine + 3-beta-D-Galactosyl-sn-glycerol

73152. R69350
   ITP + alpha-D-Galactosyl-(1,1')-sn-glycerol 3-phosphate <=> Inosine 5'-tetraphosphate + 3-beta-D-Galactosyl-sn-glycerol

73153. R69270
   ITP + D-Ribitol 5-phosphate <=> Xylitol + Inosine 5'-tetraphosphate

73154. R69275
   ITP + 3'-Ribonucleotide <=> Nucleoside + Inosine 5'-tetraphosphate

73155. R69276
   ITP + Reduced FMN|FMNH2| <=> Reduced riboflavin + Inosine 5'-tetraphosphate

73156. R69277
   ITP + 5-Amino-6-(5'-phospho-D-ribitylamino)uracil <=> Inosine 5'-tetraphosphate + 5-Amino-6-(1-D-ribitylamino)uracil

73157. R69279
   ITP + Dihydrostreptomycin 6,3''-bis-phosphate <=> Inosine 5'-tetraphosphate + Dihydrostreptomycin 3''-phosphate

73158. R69280
   ITP + N-Acetyl-D-glucosamine 1,6-bisphosphate <=> N-Acetyl-D-glucosamine 6-phosphate + Inosine 5'-tetraphosphate

73159. R69281
   ITP + N-Acetyl-D-glucosamine 1,6-bisphosphate <=> Inosine 5'-tetraphosphate + N-Acetyl-D-glucosamine 1-phosphate

73160. R69282
   ITP + L-Fucose 1-phosphate <=> L-Rhamnose + Inosine 5'-tetraphosphate

73161. R69285
   ITP + 1-(5-Phosphoribosyl)imidazole-4-acetate <=> Inosine 5'-tetraphosphate + (1-Ribosylimidazole)-4-acetate

73162. R69287
   ITP + ADPribose 2'-phosphate <=> ADP-ribose + Inosine 5'-tetraphosphate

73163. R69289
   ITP + N-Glycolyl-D-mannosamine 6-phosphate <=> N-Glycolyl-D-glucosamine + Inosine 5'-tetraphosphate

73164. R69548
   D-Fructose 6-phosphate + N-Glycolyl-D-glucosamine <=> D-Fructose + N-Glycolyl-D-mannosamine 6-phosphate

73165. R69740
   D-Fructose 6-phosphate + N-Glycolyl-D-mannosamine 6-phosphate <=> D-Fructose 1,6-bisphosphate + N-Glycolyl-D-glucosamine

73166. R70279
   Sucrose + N-Glycolyl-D-mannosamine 6-phosphate <=> Sucrose 6'-phosphate + N-Glycolyl-D-glucosamine

73167. R70241
   Sucrose + Dihydrostreptomycin 6,3''-bis-phosphate <=> Sucrose 6'-phosphate + Dihydrostreptomycin 3''-phosphate

73168. R70244
   Sucrose + N-Acetyl-D-glucosamine 1,6-bisphosphate <=> N-Acetyl-D-glucosamine 6-phosphate + Sucrose 6'-phosphate

73169. R70245
   Sucrose + N-Acetyl-D-glucosamine 1,6-bisphosphate <=> Sucrose 6'-phosphate + N-Acetyl-D-glucosamine 1-phosphate

73170. R70254
   Sucrose + L-Fucose 1-phosphate <=> L-Rhamnose + Sucrose 6'-phosphate

73171. R70256
   Sucrose + Maltose 6'-phosphate <=> Cellobiose + Sucrose 6'-phosphate

73172. R70197
   Sucrose + Panose <=> Cellobiose + Raffinose

73173. R70201
   Sucrose + Galactomannan <=> Cellobiose + 6F-alpha-D-Galactosylsucrose

73174. R70203
   Sucrose + Galactomannan <=> Cellobiose + Raffinose

73175. R70553
   Sucrose + 1-alpha-D-{(1,4)-alpha-D-Glucosyl}(n-1)-alpha-D-glucopyranoside <=> Cellobiose + 6F-alpha-D-Galactosylsucrose

73176. R70555
   Sucrose + 1-alpha-D-{(1,4)-alpha-D-Glucosyl}(n-1)-alpha-D-glucopyranoside <=> Cellobiose + Raffinose

73177. R71048
   sn-Glycerol 3-phosphate + Polysaccharide <=> Cellobiose + alpha-D-Galactosyl-(1,1')-sn-glycerol 3-phosphate

73178. R71057
   sn-Glycerol 3-phosphate + Cellobiose <=> D-Glucose + alpha-D-Galactosyl-(1,1')-sn-glycerol 3-phosphate

73179. R65603
   D-Glucose + alpha-Hederin <=> Robinobiose + Hederagenin 3-O-arabinoside

73180. R65609
   D-Glucose + Ginsenoside Re <=> Robinobiose + Ginsenoside Rg1

73181. R65614
   D-Glucose + Narirutin <=> Robinobiose + Naringenin 7-O-beta-D-glucoside

73182. R65623
   D-Glucose + Apigenin 7-O-neohesperidoside <=> Apigenin 7-O-beta-D-glucoside + Robinobiose

73183. R127064
   H2O + Apigenin 7-(6''-malonylglucoside) <=> Malonate + Apigenin 7-O-beta-D-glucoside

73184. R128837
   H2O + Apigenin 7-O-neohesperidoside <=> L-Rhamnose + Apigenin 7-O-beta-D-glucoside

73185. R128903
   H2O + Apigenin 7-O-[beta-D-apiosyl-(1->2)-beta-D-glucoside] <=> Apigenin 7-O-beta-D-glucoside + beta-D-Apiose

73186. R127829
   H2O + UDP-apiose <=> UDP + beta-D-Apiose

73187. R128601
   H2O + Atractyloside F <=> beta-D-Apiose + Atractyloside E

73188. R128955
   H2O + Malonylapiin <=> beta-D-Apiose + Apigenin 7-(6''-malonylglucoside)

73189. R129139
   H2O + Frangulin B <=> beta-D-Apiose + Emodin

73190. R129147
   H2O + Myricoside <=> beta-D-Apiose + Verbascoside

73191. R42652
   UDP-glucose + Verbascoside <=> UDP + Echinacoside

73192. R43793
   GDP-mannose + Verbascoside <=> GDP + Echinacoside

73193. R65619
   D-Glucose + Echinacoside <=> Isomaltose + Verbascoside

73194. R65612
   D-Glucose + Geniposide <=> Isomaltose + Genipin

73195. R65639
   D-Glucose + 7-Deoxyloganate <=> Isomaltose + 7-Deoxyloganetate

73196. R46846
   Polyprenylphosphate-glucose + 7-Deoxyloganetate <=> Polyprenyl phosphate + 7-Deoxyloganate

73197. R46431
   N-Acetyllactosamine + Polyprenylphosphate-glucose <=> Polyprenyl phosphate + alpha-D-Galactosyl-1,3-beta-D-galactosyl-1,4-N-acetyl-D-glucosamine

73198. R70485
   Sucrose + alpha-D-Galactosyl-1,3-beta-D-galactosyl-1,4-N-acetyl-D-glucosamine <=> N-Acetyllactosamine + 6F-alpha-D-Galactosylsucrose

73199. R70200
   Sucrose + Galactomannan <=> Isomaltose + 6F-alpha-D-Galactosylsucrose

73200. R65640
   D-Glucose + 8-Epiiridodial glucoside <=> Isomaltose + cis-trans-Nepetalactol

73201. R70072
   Sucrose + Galactogen <=> Isomaltose + Raffinose

73202. R70202
   Sucrose + Galactomannan <=> Isomaltose + Raffinose

73203. R70300
   Sucrose + (1->6)-beta-D-Galactosylgalactogen <=> Isomaltose + Sesamose

73204. R70330
   Sucrose + 6-alpha-Maltosylglucose <=> Isomaltose + Raffinose

73205. R71045
   sn-Glycerol 3-phosphate + Galactogen <=> Isomaltose + alpha-D-Galactosyl-(1,1')-sn-glycerol 3-phosphate

73206. R71066
   sn-Glycerol 3-phosphate + Galactomannan <=> Isomaltose + alpha-D-Galactosyl-(1,1')-sn-glycerol 3-phosphate

73207. R71080
   sn-Glycerol 3-phosphate + Isomaltotriose <=> Isomaltose + alpha-D-Galactosyl-(1,1')-sn-glycerol 3-phosphate

73208. R71090
   sn-Glycerol 3-phosphate + 6-alpha-Maltosylglucose <=> Isomaltose + alpha-D-Galactosyl-(1,1')-sn-glycerol 3-phosphate

73209. R71143
   sn-Glycerol 3-phosphate + Digalactosyl-diacylglycerol <=> Isomaltose + Phosphatidylglycerol

73210. R71349
   D-Fructose + Raffinose <=> Isomaltose + Levanbiose

73211. R70258
   Sucrose + Levanbiose <=> D-Fructose + 1F-beta-D-Fructosylsucrose

73212. R70517
   Sucrose + Umbelliferose <=> 1F-beta-D-Fructosylsucrose + Sophorose

73213. R70543
   Sucrose + Levan <=> Levanbiose + 1F-beta-D-Fructosylsucrose

73214. R71201
   D-Fructose + Sucrose 6-phosphate <=> D-Glucose 6-phosphate + Levanbiose

73215. R71618
   D-Fructose + Umbelliferose <=> Levanbiose + Sophorose

73216. R71632
   D-Fructose + Levan <=> 2 Levanbiose

73217. R90712
   Raffinose + Levanbiose <=> Isomaltose + Levan

73218. R71496
   D-Fructose + 6-alpha-Maltosylglucose <=> Isomaltose + Palatinose

73219. R71469
   D-Fructose + 1,3-beta-D-Galactosyl-N-acetyl-D-glucosaminyl-1,3-beta-D-galactosyl-1,4-D-glucosylceramide <=> Palatinose + N-Acetyl-beta-D-glucosaminyl-(1->3)-beta-D-galactosyl-(1->4)-beta-D-glucosyl-(1<->1)-ceramide

73220. R71470
   D-Fructose + D-Galactosyl-N-acetyl-D-galactosaminyl-(N-acetylneuraminyl)-D-galactosyl-D-glucosylceramide <=> Palatinose + N-Acetyl-D-galactosaminyl-(N-acetylneuraminyl)-D-galactosyl-D-glucosylceramide

73221. R71472
   D-Fructose + (1->6)-beta-D-Galactosylgalactogen <=> Galactogen + Palatinose

73222. R70301
   Sucrose + (1->6)-beta-D-Galactosylgalactogen <=> Galactogen + 6F-alpha-D-Galactosylsucrose

73223. R70302
   Sucrose + (1->6)-beta-D-Galactosylgalactogen <=> Raffinose + Galactogen

73224. R71087
   sn-Glycerol 3-phosphate + (1->6)-beta-D-Galactosylgalactogen <=> Galactogen + alpha-D-Galactosyl-(1,1')-sn-glycerol 3-phosphate

73225. R74296
   Glycerol + Galactogen <=> Isomaltose + 3-beta-D-Galactosyl-sn-glycerol

73226. R73933
   CDP + Digalactosyl-diacylglycerol <=> Isomaltose + CDP-diacylglycerol

73227. R74343
   Glycerol + Galactomannan <=> Isomaltose + 3-beta-D-Galactosyl-sn-glycerol

73228. R74369
   Glycerol + Isomaltotriose <=> Isomaltose + 3-beta-D-Galactosyl-sn-glycerol

73229. R74390
   Glycerol + 6-alpha-Maltosylglucose <=> Isomaltose + 3-beta-D-Galactosyl-sn-glycerol

73230. R75796
   N-Acetyl-D-glucosamine + (1->6)-beta-D-Galactosylgalactogen <=> Isomaltose + alpha-D-Galactosyl-N-acetyllactosamine

73231. R76718
   Diacylglycerol + Galactogen <=> Isomaltose + 1,2-Diacyl-3-beta-D-galactosyl-sn-glycerol

73232. R76788
   Diacylglycerol + Galactomannan <=> Isomaltose + 1,2-Diacyl-3-beta-D-galactosyl-sn-glycerol

73233. R76825
   Diacylglycerol + Isomaltotriose <=> Isomaltose + 1,2-Diacyl-3-beta-D-galactosyl-sn-glycerol

73234. R76841
   Diacylglycerol + (1->6)-beta-D-Galactosylgalactogen <=> Isomaltose + Digalactosyl-diacylglycerol

73235. R76858
   Diacylglycerol + 6-alpha-Maltosylglucose <=> Isomaltose + 1,2-Diacyl-3-beta-D-galactosyl-sn-glycerol

73236. R78157
   Glycogen + Isomaltose <=> Panose + Isomaltotriose

73237. R71141
   sn-Glycerol 3-phosphate + Trigalactosyl-diacylglycerol <=> Phosphatidylglycerol + Isomaltotriose

73238. R73932
   CDP + Trigalactosyl-diacylglycerol <=> CDP-diacylglycerol + Isomaltotriose

73239. R78158
   Glycogen + Isomaltose <=> Polysaccharide + Isomaltotriose

73240. R78330
   Cellobiose + Isomaltose <=> D-Glucose + Isomaltotriose

73241. R78627
   Cellobiose + Isomaltotriose <=> Isomaltose + Galactomannan

73242. R78517
   Cellobiose + Galactogen <=> Isomaltose + Galactomannan

73243. R78519
   Cellobiose + Galactogen <=> Isomaltose + Panose

73244. R78583
   Cellobiose + Galactomannan <=> Isomaltose + Panose

73245. R78628
   Cellobiose + Isomaltotriose <=> Isomaltose + Panose

73246. R78663
   Cellobiose + 6-alpha-Maltosylglucose <=> Isomaltose + Galactomannan

73247. R78664
   Cellobiose + 6-alpha-Maltosylglucose <=> Isomaltose + Panose

73248. R82031
   Isomaltose + 26-Desgluco-avenacoside B <=> D-Glucose + Avenacoside B

73249. R65620
   D-Glucose + 1-Deoxy-D-xylulose 5-phosphate <=> D-Glucose 6-phosphate + 1-Deoxy-D-xylulose

73250. R63767
   Orthophosphate + 1-Deoxy-D-xylulose 5-phosphate <=> Diphosphate + 1-Deoxy-D-xylulose

73251. R64009
   CoA|CoenzymeA|CoA-SH| + 1-Deoxy-D-xylulose <=> Dephospho-CoA + 1-Deoxy-D-xylulose 5-phosphate

73252. R63932
   CoA|CoenzymeA|CoA-SH| + Phytic acid <=> Dephospho-CoA + 1-Diphosinositol pentakisphosphate

73253. R63943
   CoA|CoenzymeA|CoA-SH| + L-Histidinol <=> Dephospho-CoA + L-Histidinol phosphate

73254. R63952
   CoA|CoenzymeA|CoA-SH| + Geraniol <=> Dephospho-CoA + Polyprenyl phosphate

73255. R63966
   CoA|CoenzymeA|CoA-SH| + 2-Carboxy-D-arabinitol <=> Dephospho-CoA + 2-Carboxy-D-arabinitol 1-phosphate

73256. R66380
   RNA + 2-Carboxy-D-arabinitol <=> tRNA + 2-Carboxy-D-arabinitol 1-phosphate

73257. R67285
   Adenosine 3',5'-bisphosphate + 2-Carboxy-D-arabinitol <=> AMP + 2-Carboxy-D-arabinitol 1-phosphate

73258. R67588
   CMP + 2-Carboxy-D-arabinitol <=> Cytidine + 2-Carboxy-D-arabinitol 1-phosphate

73259. R69540
   D-Fructose 6-phosphate + 2-Carboxy-D-arabinitol <=> D-Fructose + 2-Carboxy-D-arabinitol 1-phosphate

73260. R70730
   D-Glucose 6-phosphate + 2-Carboxy-D-arabinitol <=> D-Glucose + 2-Carboxy-D-arabinitol 1-phosphate

73261. R65621
   D-Glucose + Clindamycin phosphate <=> D-Glucose 6-phosphate + Clindamycin

73262. R60266
   ATP + Clindamycin <=> ADP + Clindamycin phosphate

73263. R63768
   Orthophosphate + Clindamycin phosphate <=> Diphosphate + Clindamycin